# Metabolic pathways - Hymenobacter sediminicola (part 2 of 6)
KEGG pathway hsk01100
Organism: Hymenobacter sediminicola (Prokaryotes > Bacteria > Bacteroidota > Hymenobacter)
Genes are placed on KEGG's reference pathway by orthology. The organism may not use every step.
Only part of this genome's gene assignments is listed here.

Biotin biosynthesis, pimeloyl-ACP/CoA => biotin (module M00123, complete in this genome)
(1) Pimeloyl-[acyl-carrier protein] <=> 8-Amino-7-oxononanoate. Pimeloyl-[acyl-carrier protein] + L-Alanine <=> 8-Amino-7-oxononanoate + Acyl-carrier protein + CO2 (R10124, EC 2.3.1.47). Catalysed by 8-amino-7-oxononanoate synthase: H4317_00340, H4317_12910.
(2) New starting compound: Pimeloyl-CoA <=> 8-Amino-7-oxononanoate. Pimeloyl-CoA + L-Alanine <=> 8-Amino-7-oxononanoate + CoA + CO2 (R03210, EC 2.3.1.47). Catalysed by 8-amino-7-oxononanoate synthase: H4317_00340, H4317_12910.
(3) 8-Amino-7-oxononanoate <=> 7,8-Diaminononanoate. S-Adenosyl-L-methionine + 8-Amino-7-oxononanoate <=> S-Adenosyl-4-methylthio-2-oxobutanoate + 7,8-Diaminononanoate (R03231, EC 2.6.1.62). Catalysed by adenosylmethionine---8-amino-7-oxononanoate aminotransferase: bioA (H4317_12930).
(4) 7,8-Diaminononanoate <=> Dethiobiotin. ATP + 7,8-Diaminononanoate + CO2 <=> ADP + Orthophosphate + Dethiobiotin (R03182, EC 6.3.3.3). Catalysed by dethiobiotin synthetase: bioD (H4317_12925).
(5) Dethiobiotin <=> Biotin. Dethiobiotin + Sulfur donor + 2 S-Adenosyl-L-methionine + 2 e- + 2 H+ <=> Biotin + 2 L-Methionine + 2 5'-Deoxyadenosine (R01078, EC 2.8.1.6). Catalysed by biotin synthase: bioB (H4317_12900).

Galacturonate degradation, bacteria, galacturonate => pyruvate + glyceraldehyde-3P (module M00631, complete in this genome)
(1) D-Galacturonate <=> D-Tagaturonate (R01983, EC 5.3.1.12). Catalysed by glucuronate isomerase: uxaC (H4317_12670).
(2) D-Tagaturonate <=> D-Altronate. D-Altronate + NAD+ <=> D-Tagaturonate + NADH + H+ (R02555, EC 1.1.1.58). Catalysed by tagaturonate reductase: H4317_12680.
(3) D-Altronate <=> 2-Dehydro-3-deoxy-D-gluconate. D-Altronate <=> 2-Dehydro-3-deoxy-D-gluconate + H2O (R01540, EC 4.2.1.7). Catalysed by altronate hydrolase: H4317_12675.
(4) 2-Dehydro-3-deoxy-D-gluconate <=> 2-Dehydro-3-deoxy-6-phospho-D-gluconate. ATP + 2-Dehydro-3-deoxy-D-gluconate <=> ADP + 2-Dehydro-3-deoxy-6-phospho-D-gluconate (R01541, EC 2.7.1.45). Catalysed by 2-dehydro-3-deoxygluconokinase: H4317_12665.
(5) 2-Dehydro-3-deoxy-6-phospho-D-gluconate <=> Pyruvate + D-Glyceraldehyde 3-phosphate. 2-Dehydro-3-deoxy-6-phospho-D-gluconate <=> D-Glyceraldehyde 3-phosphate + Pyruvate (R05605, EC 4.1.2.14). Catalysed by 2-dehydro-3-deoxyphosphogluconate aldolase / (4S)-4-hydroxy-2-oxoglutarate aldolase: H4317_12660, H4317_16365.

Adenine ribonucleotide biosynthesis, IMP => ADP,ATP (module M00049, complete in this genome)
(1) IMP <=> N6-(1,2-Dicarboxyethyl)-AMP. GTP + IMP + L-Aspartate <=> GDP + Orthophosphate + N6-(1,2-Dicarboxyethyl)-AMP (R01135, EC 6.3.4.4). Catalysed by adenylosuccinate synthase: H4317_06295.
(2) N6-(1,2-Dicarboxyethyl)-AMP <=> AMP. N6-(1,2-Dicarboxyethyl)-AMP <=> Fumarate + AMP (R01083, EC 4.3.2.2). Catalysed by adenylosuccinate lyase: purB (H4317_06355).
(3) AMP <=> ADP. ATP + AMP <=> 2 ADP (R00127, EC 2.7.4.3). Catalysed by adenylate kinase: H4317_15000.
(4) ADP <=> ATP. ATP + NDP <=> ADP + Nucleoside triphosphate (R00331, EC 2.7.4.6). Catalysed by nucleoside-diphosphate kinase: H4317_16575.

CMP-KDO biosynthesis, ribulose-5P => CMP-KDO (module M00063, complete in this genome)
(1) D-Ribulose 5-phosphate <=> D-Arabinose 5-phosphate. D-Arabinose 5-phosphate <=> D-Ribulose 5-phosphate (R01530, EC 5.3.1.13). Catalysed by arabinose-5-phosphate isomerase: H4317_04355.
(2) D-Arabinose 5-phosphate <=> 3-Deoxy-D-manno-octulosonate 8-phosphate. 3-Deoxy-D-manno-octulosonate 8-phosphate + Orthophosphate <=> Phosphoenolpyruvate + D-Arabinose 5-phosphate + H2O (R03254, EC 2.5.1.55). Catalysed by 2-dehydro-3-deoxyphosphooctonate aldolase (KDO 8-P synthase): kdsA (H4317_05790).
(3) 3-Deoxy-D-manno-octulosonate 8-phosphate <=> 3-Deoxy-D-manno-octulosonate. 3-Deoxy-D-manno-octulosonate 8-phosphate + H2O <=> 3-Deoxy-D-manno-octulosonate + Orthophosphate (R03350, EC 3.1.3.45). Catalysed by 3-deoxy-D-manno-octulosonate 8-phosphate phosphatase (KDO 8-P phosphatase): H4317_16710.
(4) 3-Deoxy-D-manno-octulosonate <=> CMP-3-deoxy-D-manno-octulosonate. CTP + 3-Deoxy-D-manno-octulosonate <=> Diphosphate + CMP-3-deoxy-D-manno-octulosonate (R03351, EC 2.7.7.38). Catalysed by 3-deoxy-manno-octulosonate cytidylyltransferase (CMP-KDO synthetase): kdsB (H4317_08195).

Histidine degradation, histidine => N-formiminoglutamate => glutamate (module M00045, complete in this genome)
(1) L-Histidine <=> Urocanate. L-Histidine <=> Urocanate + Ammonia (R01168, EC 4.3.1.3). Catalysed by histidine ammonia-lyase: hutH (H4317_11355).
(2) Urocanate <=> 4-Imidazolone-5-propanoate. 4-Imidazolone-5-propanoate <=> Urocanate + H2O (R02914, EC 4.2.1.49). Catalysed by urocanate hydratase: hutU (H4317_12835).
(3) 4-Imidazolone-5-propanoate <=> N-Formimino-L-glutamate. 4-Imidazolone-5-propanoate + H2O <=> N-Formimino-L-glutamate (R02288, EC 3.5.2.7). Catalysed by imidazolonepropionase: H4317_12620.
(4) N-Formimino-L-glutamate <=> N-Formyl-L-glutamate. Reaction R02286.
(5) N-Formyl-L-glutamate <=> L-Glutamate. Reaction R00525.
- Alternative to steps 4-5: N-Formimino-L-glutamate <=> L-Glutamate. N-Formimino-L-glutamate + H2O <=> L-Glutamate + Formamide (R02285, EC 3.5.3.8). Catalysed by formiminoglutamase: H4317_12855.

Glycine cleavage system (module M00621, complete in this genome)
(1) Glycine + Lipoylprotein <=> [Protein]-S8-aminomethyldihydrolipoyllysine + CO2 (R03425, EC 1.4.4.2). Catalysed by glycine cleavage system P protein (glycine dehydrogenase): gcvP (H4317_01845).
(2) [Protein]-S8-aminomethyldihydrolipoyllysine + Tetrahydrofolate <=> Dihydrolipoylprotein + 5,10-Methylenetetrahydrofolate + Ammonia (R04125, EC 2.1.2.10). Catalysed by glycine cleavage system T protein (aminomethyltransferase): gcvT (H4317_05370).
(3) Dihydrolipoylprotein <=> Lipoylprotein. Dihydrolipoylprotein + NAD+ <=> Lipoylprotein + NADH + H+ (R03815, EC 1.8.1.4). Catalysed by dihydrolipoyl dehydrogenase: lpdA.
(4) From the substrate of step 2: Glycine + Tetrahydrofolate <=> Ammonia + 5,10-Methylenetetrahydrofolate. Glycine + Tetrahydrofolate + NAD+ <=> 5,10-Methylenetetrahydrofolate + Ammonia + CO2 + NADH + H+ (R01221, EC 1.4.1.27). Catalysed by glycine cleavage system P protein (glycine dehydrogenase): gcvP; dihydrolipoyl dehydrogenase: lpdA; glycine cleavage system T protein (aminomethyltransferase): gcvT; glycine cleavage system H protein: gcvH (H4317_02455).

Galactose degradation, Leloir pathway, galactose => alpha-D-glucose-1P (module M00632, complete in this genome)
(1) D-Galactose <=> alpha-D-Galactose (R10619, EC 5.1.3.3). Catalysed by aldose 1-epimerase: H4317_07025.
(2) alpha-D-Galactose <=> alpha-D-Galactose 1-phosphate. ATP + alpha-D-Galactose <=> ADP + alpha-D-Galactose 1-phosphate (R01092, EC 2.7.1.6). Catalysed by galactokinase: galK (H4317_18325).
(3) alpha-D-Galactose 1-phosphate + UDP-glucose <=> UDP-alpha-D-galactose + D-Glucose 1-phosphate. UDP-glucose + alpha-D-Galactose 1-phosphate <=> D-Glucose 1-phosphate + UDP-alpha-D-galactose (R00955, EC 2.7.7.12). Catalysed by UDPglucose--hexose-1-phosphate uridylyltransferase: H4317_18320.
(4) UDP-alpha-D-galactose <=> UDP-glucose. UDP-glucose <=> UDP-alpha-D-galactose (R00291, EC 5.1.3.2). Catalysed by UDP-glucose 4-epimerase: galE (H4317_18700).

Fatty acid biosynthesis, initiation (module M00082, complete in this genome)
(1) Acetyl-CoA <=> Malonyl-CoA. ATP + Acetyl-CoA + HCO3- <=> ADP + Orthophosphate + Malonyl-CoA (R00742, EC 6.4.1.2). Catalysed by acetyl-CoA carboxylase, biotin carboxylase subunit: accC (H4317_09610), accC (H4317_10805); acetyl-CoA carboxylase carboxyl transferase subunit alpha: H4317_08670; acetyl-CoA carboxylase carboxyl transferase subunit beta: H4317_04615; acetyl-CoA carboxylase biotin carboxyl carrier protein: accB (H4317_10800).
(2) Malonyl-CoA <=> Malonyl-[acyl-carrier protein]. Malonyl-CoA + Acyl-carrier protein <=> CoA + Malonyl-[acyl-carrier protein] (R01626, EC 2.3.1.39). Catalysed by [acyl-carrier-protein] S-malonyltransferase: fabD (H4317_13545).
(3) From the substrate of step 1: Acetyl-CoA <=> Acetyl-[acyl-carrier protein]. Reaction R01624.
(4) Acetyl-[acyl-carrier protein] + Malonyl-[acyl-carrier protein] <=> Acetoacetyl-[acp]. Reaction R04355 (fabF), as in step 1 of module M00083.
- Alternative to steps 3-4: Acetyl-CoA + Malonyl-[acyl-carrier protein] <=> Acetoacetyl-[acp]. Acetyl-CoA + Malonyl-[acyl-carrier protein] <=> Acetoacetyl-[acp] + CoA + CO2 (R10707, EC 2.3.1.180). Catalysed by 3-oxoacyl-[acyl-carrier-protein] synthase III: H4317_06415, H4317_09880, H4317_10790, H4317_18075.

dTDP-L-Rha biosynthesis, Glc-1P => dTDP-L-Rha (module M00793, complete in this genome)
(1) D-Glucose 1-phosphate <=> dTDP-glucose. dTTP + D-Glucose 1-phosphate <=> Diphosphate + dTDP-glucose (R02328, EC 2.7.7.24). Catalysed by glucose-1-phosphate thymidylyltransferase: H4317_17045, H4317_17920, rfbA (H4317_18685).
(2) dTDP-glucose <=> dTDP-4-oxo-6-deoxy-D-glucose. dTDP-glucose <=> dTDP-4-oxo-6-deoxy-D-glucose + H2O (R06513, EC 4.2.1.46). Catalysed by dTDP-glucose 4,6-dehydratase: H4317_15165, rfbB (H4317_18695).
(3) dTDP-4-oxo-6-deoxy-D-glucose <=> dTDP-4-dehydro-beta-L-rhamnose (R06514, EC 5.1.3.13). Catalysed by dTDP-4-dehydrorhamnose 3,5-epimerase: rfbC (H4317_02370), rfbC (H4317_13170).
(4) dTDP-4-dehydro-beta-L-rhamnose <=> dTDP-L-rhamnose. dTDP-L-rhamnose + NADP+ <=> dTDP-4-dehydro-beta-L-rhamnose + NADPH + H+ (R02777, EC 1.1.1.133). Catalysed by dTDP-4-dehydrorhamnose reductase: H4317_04275, rfbD (H4317_15710).

Lipoic acid biosynthesis, plants and bacteria, octanoyl-ACP => dihydrolipoyl-E2/H (module M00881, complete in this genome)
(1) Octanoyl-[acp] <=> [Lipoyl-carrier protein E2]-N6-octanoyl-L-lysine. Octanoyl-[acp] + Lipoyl-carrier protein E2 <=> [Lipoyl-carrier protein E2]-N6-octanoyl-L-lysine + Acyl-carrier protein (R12427, EC 2.3.1.181). Catalysed by lipoyl(octanoyl) transferase: lipB (H4317_17790).
(2) [Lipoyl-carrier protein E2]-N6-octanoyl-L-lysine <=> Enzyme N6-(dihydrolipoyl)lysine. [Lipoyl-carrier protein E2]-N6-octanoyl-L-lysine + [Fe-S] cluster scaffold protein carrying a [4Fe-4S]2+ cluster + 2 S-Adenosyl-L-methionine + 2 Reduced [2Fe-2S] ferredoxin + 8 H+ <=> Enzyme N6-(dihydrolipoyl)lysine + [Fe-S] cluster scaffold protein + 2 Hydrogen sulfide + 4 Fe2+ + 2 L-Methionine + 2 5'-Deoxyadenosine + 2 Oxidized [2Fe-2S] ferredoxin (R12423, EC 2.8.1.8). Catalysed by lipoyl synthase: lipA (H4317_01825).
(3) From the substrate of step 1: Octanoyl-[acp] <=> [Glycine cleavage system H]-N6-octanoyl-L-lysine. Octanoyl-[acp] + Glycine cleavage system H <=> [Glycine cleavage system H]-N6-octanoyl-L-lysine + Acyl-carrier protein (R12428, EC 2.3.1.181). Catalysed by lipoyl(octanoyl) transferase: lipB.
(4) [Glycine cleavage system H]-N6-octanoyl-L-lysine <=> Dihydrolipoylprotein. [Glycine cleavage system H]-N6-octanoyl-L-lysine + [Fe-S] cluster scaffold protein carrying a [4Fe-4S]2+ cluster + 2 S-Adenosyl-L-methionine + 2 Reduced [2Fe-2S] ferredoxin + 8 H+ <=> Dihydrolipoylprotein + [Fe-S] cluster scaffold protein + 2 Hydrogen sulfide + 4 Fe2+ + 2 L-Methionine + 2 5'-Deoxyadenosine + 2 Oxidized [2Fe-2S] ferredoxin (R12424, EC 2.8.1.8). Catalysed by lipoyl synthase: lipA.

Guanine ribonucleotide degradation, GMP => Urate (module M00959, complete in this genome)
(1) GMP <=> Guanosine. GMP + H2O <=> Guanosine + Orthophosphate (R01227, EC 3.1.3.5). Catalysed by 5'-nucleotidase: H4317_05175; 5'/3'-nucleotidase: surE (H4317_10205).
(2) Guanosine <=> Guanine. Guanosine + Orthophosphate <=> Guanine + alpha-D-Ribose 1-phosphate (R02147, EC 2.4.2.1). Catalysed by purine-nucleoside phosphorylase: H4317_13925.
(3) Guanine <=> Xanthine. Guanine + H2O <=> Xanthine + Ammonia (R01676, EC 3.5.4.3). Catalysed by guanine deaminase: H4317_11505.
(4) Xanthine <=> Urate. Xanthine + NAD+ + H2O <=> Urate + NADH + H+ (R02103, EC 1.17.1.4). Catalysed by xanthine dehydrogenase YagR molybdenum-binding subunit: H4317_07970, H4317_11430, H4317_12380; xanthine dehydrogenase YagS FAD-binding subunit: H4317_07965, H4317_11425, H4317_12385; xanthine dehydrogenase small subunit: H4317_15245; xanthine dehydrogenase large subunit: H4317_15250; xanthine dehydrogenase YagT iron-sulfur-binding subunit: H4317_07960, H4317_12390.

UDP-GalNAcA biosynthesis, UDP-GlcNAc => UDP-GalNAcA (module M01036, complete in this genome)
(1) UDP-N-acetyl-alpha-D-glucosamine <=> UDP-N-acetyl-2-amino-2-deoxy-D-glucuronate. UDP-N-acetyl-alpha-D-glucosamine + 2 NAD+ + H2O <=> UDP-N-acetyl-2-amino-2-deoxy-D-glucuronate + 2 NADH + 2 H+ (R00421, EC 1.1.1.136). Catalysed by UDP-N-acetyl-D-glucosamine/UDP-N-acetyl-D-galactosamine dehydrogenase: H4317_18705.
(2) UDP-N-acetyl-2-amino-2-deoxy-D-glucuronate <=> UDP-N-acetyl-D-galactosaminuronic acid (R08706, EC 5.1.3.45). Catalysed by UDP-N-acetylglucosamine/UDP-N-acetyl-alpha-D-glucosaminouronate 4-epimerase: H4317_18690.
(3) From the substrate of step 1: UDP-N-acetyl-alpha-D-glucosamine <=> UDP-N-acetyl-D-galactosamine (R00418, EC 5.1.3.7). Catalysed by UDP-N-acetylglucosamine/UDP-N-acetyl-alpha-D-glucosaminouronate 4-epimerase: H4317_18690.
(4) UDP-N-acetyl-D-galactosamine <=> UDP-N-acetyl-D-galactosaminuronic acid. UDP-N-acetyl-D-galactosamine + 2 NAD+ + H2O <=> UDP-N-acetyl-D-galactosaminuronic acid + 2 NADH + 2 H+ (R06894, EC 1.1.1.-). Catalysed by UDP-N-acetyl-D-glucosamine/UDP-N-acetyl-D-galactosamine dehydrogenase: H4317_18705.

Astaxanthin biosynthesis, beta-carotene => astaxanthin (module M01044, complete in this genome)
(1) beta-Carotene <=> Echinenone. beta-Carotene + 2 Reduced acceptor + 2 Oxygen <=> Echinenone + 2 Acceptor + 3 H2O (R05345, EC 1.14.99.63). Catalysed by beta-carotene/zeaxanthin 4-ketolase: H4317_13700.
(2) Echinenone <=> Canthaxanthin. Echinenone + 2 Reduced acceptor + 2 Oxygen <=> Canthaxanthin + 2 Acceptor + 3 H2O (R07563, EC 1.14.99.63). Catalysed by beta-carotene/zeaxanthin 4-ketolase: H4317_13700.
(3) Canthaxanthin <=> Phoenicoxanthin. Canthaxanthin + 2 Reduced ferredoxin + H+ + Oxygen <=> Phoenicoxanthin + 2 Oxidized ferredoxin + H2O (R07568, EC 1.14.15.24). Catalysed by beta-carotene 3-hydroxylase: H4317_13745.
(4) Phoenicoxanthin <=> Astaxanthin. Phoenicoxanthin + 2 Reduced ferredoxin + H+ + Oxygen <=> Astaxanthin + 2 Oxidized ferredoxin + H2O (R07572, EC 1.14.15.24). Catalysed by beta-carotene 3-hydroxylase: H4317_13745.

dTDP-D-Fuc4NAc biosynthesis, Glc-1P => dTDP-D-Fuc4NAc (module M01025, complete in this genome)
(1) D-Glucose 1-phosphate <=> dTDP-glucose. Reaction R02328 (H4317_17045, H4317_17920, rfbA), as in step 1 of module M00793.
(2) dTDP-glucose <=> dTDP-4-oxo-6-deoxy-D-glucose. Reaction R06513 (H4317_15165, rfbB), as in step 2 of module M00793.
(3) dTDP-4-oxo-6-deoxy-D-glucose <=> dTDP-4-amino-4,6-dideoxy-D-galactose. dTDP-4-amino-4,6-dideoxy-D-galactose + 2-Oxoglutarate <=> dTDP-4-oxo-6-deoxy-D-glucose + L-Glutamate (R04438, EC 2.6.1.59). Catalysed by dTDP-4-amino-4,6-dideoxygalactose transaminase: rffA (H4317_15045).
(4) dTDP-4-amino-4,6-dideoxy-D-galactose <=> dTDP-4-acetamido-4,6-dideoxy-alpha-D-galactose. Acetyl-CoA + dTDP-4-amino-4,6-dideoxy-D-galactose <=> CoA + dTDP-4-acetamido-4,6-dideoxy-alpha-D-galactose (R10142, EC 2.3.1.210). Catalysed by dTDP-4-amino-4,6-dideoxy-D-galactose acyltransferase: H4317_15155.

Zeaxanthin biosynthesis, lycopene => beta-carotene => zeaxanthin (module M01045, complete in this genome)
(1) Lycopene <=> gamma-Carotene (R05341, EC 5.5.1.19). Catalysed by lycopene beta-cyclase: H4317_18360.
(2) gamma-Carotene <=> beta-Carotene (R03824, EC 5.5.1.19). Catalysed by lycopene beta-cyclase: H4317_18360.
(3) beta-Carotene => beta-Cryptoxanthin. beta-Carotene + 2 Reduced ferredoxin + H+ + Oxygen <=> beta-Cryptoxanthin + 2 Oxidized ferredoxin + H2O (R07558, EC 1.14.15.24). Catalysed by beta-carotene 3-hydroxylase: H4317_13745.
(4) beta-Cryptoxanthin => Zeaxanthin. beta-Cryptoxanthin + 2 Reduced ferredoxin + H+ + Oxygen <=> Zeaxanthin + 2 Oxidized ferredoxin + H2O (R07559, EC 1.14.15.24). Catalysed by beta-carotene 3-hydroxylase: H4317_13745.

Phosphatidylethanolamine (PE) biosynthesis, PA => PS => PE (module M00093, complete in this genome)
(1) Phosphatidate <=> CDP-diacylglycerol. CTP + Phosphatidate <=> Diphosphate + CDP-diacylglycerol (R01799, EC 2.7.7.41). Catalysed by phosphatidate cytidylyltransferase: H4317_18740.
(2) CDP-diacylglycerol <=> Phosphatidylserine. CDP-diacylglycerol + L-Serine <=> CMP + Phosphatidylserine (R01800, EC 2.7.8.8). Catalysed by CDP-diacylglycerol---serine O-phosphatidyltransferase: H4317_16780.
(3) Phosphatidylserine <=> Phosphatidylethanolamine. Phosphatidylserine <=> Phosphatidylethanolamine + CO2 (R02055, EC 4.1.1.65). Catalysed by phosphatidylserine decarboxylase: H4317_18730.

GDP-Man biosynthesis, Fru-6P => GDP-Man (module M01000, complete in this genome)
(1) D-Fructose 6-phosphate <=> D-Mannose 6-phosphate. D-Mannose 6-phosphate <=> D-Fructose 6-phosphate (R00772, EC 5.3.1.8). Catalysed by mannose-6-phosphate isomerase: H4317_05235.
(2) D-Mannose 6-phosphate <=> D-Mannose 1-phosphate (R01818, EC 5.4.2.8). Catalysed by phosphomannomutase: glmM (H4317_17300).
(3) D-Mannose 1-phosphate <=> GDP-mannose. GTP + D-Mannose 1-phosphate <=> Diphosphate + GDP-mannose (R00885, EC 2.7.7.13). Catalysed by mannose-1-phosphate guanylyltransferase: H4317_04360.

Cysteine biosynthesis, serine => cysteine (module M00021, complete in this genome)
(1) L-Serine <=> O-Acetyl-L-serine. L-Serine + Acetyl-CoA <=> O-Acetyl-L-serine + CoA (R00586, EC 2.3.1.30). Catalysed by serine O-acetyltransferase: H4317_15195.
(2) O-Acetyl-L-serine + Hydrogen sulfide <=> L-Cysteine. O-Acetyl-L-serine + Hydrogen sulfide <=> L-Cysteine + Acetate (R00897, EC 2.5.1.47). Catalysed by cysteine synthase: cysK (H4317_15200).

Proline degradation, proline => glutamate (module M00970, complete in this genome)
(1) L-Proline <=> (S)-1-Pyrroline-5-carboxylate. L-Proline + Quinone <=> (S)-1-Pyrroline-5-carboxylate + Hydroquinone (R01253, EC 1.5.5.2). Catalysed by proline dehydrogenase: H4317_14710.
(2) (S)-1-Pyrroline-5-carboxylate <=> L-Glutamate 5-semialdehyde. L-Glutamate 5-semialdehyde <=> (S)-1-Pyrroline-5-carboxylate + H2O (R03314). Non-enzymatic.
(3) L-Glutamate 5-semialdehyde <=> L-Glutamate. L-Glutamate 5-semialdehyde + NADP+ + H2O <=> L-Glutamate + NADPH + H+ (R13148, EC 1.2.1.88). Catalysed by 1-pyrroline-5-carboxylate dehydrogenase: pruA (H4317_16400).

GDP-L-Fuc biosynthesis, GDP-Man => GDP-L-Fuc (module M01016, complete in this genome)
(1) GDP-mannose <=> GDP-4-dehydro-6-deoxy-D-mannose. GDP-mannose <=> GDP-4-dehydro-6-deoxy-D-mannose + H2O (R00888, EC 4.2.1.47). Catalysed by GDPmannose 4,6-dehydratase: gmd (H4317_15095).
(2) GDP-4-dehydro-6-deoxy-D-mannose <=> GDP-L-fucose. GDP-L-fucose + NADP+ <=> GDP-4-dehydro-6-deoxy-D-mannose + NADPH + H+ (R05692, EC 1.1.1.271). Catalysed by GDP-L-fucose synthase: H4317_15110, H4317_15120, H4317_15135.

UDP-GlcA/GalA biosynthesis, UDP-Glc => UDP-GlcA => UDP-GalA (module M00999, complete in this genome)
(1) UDP-glucose <=> UDP-glucuronate. UDP-glucose + H2O + 2 NAD+ <=> UDP-glucuronate + 2 NADH + 2 H+ (R00286, EC 1.1.1.22). Catalysed by UDPglucose 6-dehydrogenase: H4317_15170.
(2) UDP-glucuronate <=> UDP-D-galacturonate (R01385, EC 5.1.3.6). Catalysed by UDP-glucuronate 4-epimerase: H4317_14450.

Tetrahydrofolate biosynthesis, GTP => THF (module M00126, partly present)
(1) GTP <=> Formamidopyrimidine nucleoside triphosphate. GTP + H2O <=> Formamidopyrimidine nucleoside triphosphate (R00428, EC 3.5.4.16). Catalysed by GTP cyclohydrolase IA: folE (H4317_04900).
(2) Formamidopyrimidine nucleoside triphosphate <=> 2,5-Diaminopyrimidine nucleoside triphosphate. Formamidopyrimidine nucleoside triphosphate + H2O <=> 2,5-Diaminopyrimidine nucleoside triphosphate + Formate (R05046, EC 3.5.4.16). Catalysed by GTP cyclohydrolase IA: folE.
(3) 2,5-Diaminopyrimidine nucleoside triphosphate <=> 2,5-Diamino-6-(5'-triphosphoryl-3',4'-trihydroxy-2'-oxopentyl)-amino-4-oxopyrimidine (R05048, EC 3.5.4.16). Catalysed by GTP cyclohydrolase IA: folE.
(4) 2,5-Diamino-6-(5'-triphosphoryl-3',4'-trihydroxy-2'-oxopentyl)-amino-4-oxopyrimidine <=> 7,8-Dihydroneopterin 3'-triphosphate. 7,8-Dihydroneopterin 3'-triphosphate + H2O <=> 2,5-Diamino-6-(5'-triphosphoryl-3',4'-trihydroxy-2'-oxopentyl)-amino-4-oxopyrimidine (R04639, EC 3.5.4.16). Catalysed by GTP cyclohydrolase IA: folE.
(5) 7,8-Dihydroneopterin 3'-triphosphate <=> Dihydroneopterin phosphate. Reaction R04638.
(6) Dihydroneopterin phosphate <=> 7,8-Dihydroneopterin. Reaction R04621.
(7) 7,8-Dihydroneopterin <=> 6-(Hydroxymethyl)-7,8-dihydropterin. 7,8-Dihydroneopterin <=> Glycolaldehyde + 6-(Hydroxymethyl)-7,8-dihydropterin (R03504, EC 4.1.2.25). Catalysed by 7,8-dihydroneopterin aldolase/epimerase/oxygenase: folB (H4317_05025).
(8) 6-(Hydroxymethyl)-7,8-dihydropterin <=> 6-Hydroxymethyl-7,8-dihydropterin diphosphate. ATP + 6-(Hydroxymethyl)-7,8-dihydropterin <=> AMP + 6-Hydroxymethyl-7,8-dihydropterin diphosphate (R03503, EC 2.7.6.3). Catalysed by 2-amino-4-hydroxy-6-hydroxymethyldihydropteridine diphosphokinase: folK (H4317_13535).
(9) From the product of step 7: 6-(Hydroxymethyl)-7,8-dihydropterin <=> Dihydropteroate. 6-(Hydroxymethyl)-7,8-dihydropterin + 4-Aminobenzoate <=> Dihydropteroate + H2O (R03066, EC 2.5.1.15). Catalysed by dihydropteroate synthase: folP (H4317_01645).
(10) From the product of step 8: 6-Hydroxymethyl-7,8-dihydropterin diphosphate <=> Dihydropteroate. 6-Hydroxymethyl-7,8-dihydropterin diphosphate + 4-Aminobenzoate <=> Diphosphate + Dihydropteroate (R03067, EC 2.5.1.15). Catalysed by dihydropteroate synthase: folP.
(11) Dihydropteroate <=> Dihydrofolate. ATP + Dihydropteroate + L-Glutamate <=> ADP + Orthophosphate + Dihydrofolate (R02237, EC 6.3.2.12, 6.3.2.17). Catalysed by dihydrofolate synthase / folylpolyglutamate synthase: H4317_09530.
(12) Dihydrofolate <=> Tetrahydrofolate. Tetrahydrofolate + NAD+ <=> Dihydrofolate + NADH + H+ (R00936, EC 1.5.1.3). Catalysed by dihydrofolate reductase: H4317_07470. Alternatively: Tetrahydrofolate + NADP+ <=> Dihydrofolate + NADPH + H+ (R00939, EC 1.5.1.3). Catalysed by dihydrofolate reductase: H4317_07470.

De novo purine biosynthesis, PRPP + glutamine => IMP (module M00048, partly present)
(1) 5-Phospho-alpha-D-ribose 1-diphosphate + L-Glutamine <=> 5-Phosphoribosylamine. 5-Phosphoribosylamine + Diphosphate + L-Glutamate <=> L-Glutamine + 5-Phospho-alpha-D-ribose 1-diphosphate + H2O (R01072, EC 2.4.2.14). Catalysed by amidophosphoribosyltransferase: purF (H4317_02220).
(2) 5-Phosphoribosylamine <=> 5'-Phosphoribosylglycinamide. ATP + 5-Phosphoribosylamine + Glycine <=> ADP + Orthophosphate + 5'-Phosphoribosylglycinamide (R04144, EC 6.3.4.13). Catalysed by phosphoribosylamine---glycine ligase: purD (H4317_02210).
(3) 5'-Phosphoribosylglycinamide <=> 5'-Phosphoribosyl-N-formylglycinamide. 10-Formyltetrahydrofolate + 5'-Phosphoribosylglycinamide <=> Tetrahydrofolate + 5'-Phosphoribosyl-N-formylglycinamide (R04325, EC 2.1.2.2). Catalysed by phosphoribosylglycinamide formyltransferase 1: purN (H4317_02215).
(4) 5'-Phosphoribosyl-N-formylglycinamide <=> 2-(Formamido)-N1-(5'-phosphoribosyl)acetamidine. ATP + 5'-Phosphoribosyl-N-formylglycinamide + L-Glutamine + H2O <=> ADP + Orthophosphate + 2-(Formamido)-N1-(5'-phosphoribosyl)acetamidine + L-Glutamate (R04463, EC 6.3.5.3). Catalysed by phosphoribosylformylglycinamidine synthase subunit PurQ / glutaminase: H4317_02195; phosphoribosylformylglycinamidine synthase subunit PurSL: H4317_02190.
(5) 2-(Formamido)-N1-(5'-phosphoribosyl)acetamidine <=> Aminoimidazole ribotide. ATP + 2-(Formamido)-N1-(5'-phosphoribosyl)acetamidine <=> ADP + Orthophosphate + Aminoimidazole ribotide (R04208, EC 6.3.3.1). Catalysed by phosphoribosylformylglycinamidine cyclo-ligase: H4317_02225.
(6) Aminoimidazole ribotide <=> 5-Carboxyamino-1-(5-phospho-D-ribosyl)imidazole. Reaction R07404.
(7) 5-Carboxyamino-1-(5-phospho-D-ribosyl)imidazole <=> 1-(5-Phospho-D-ribosyl)-5-amino-4-imidazolecarboxylate (R07405, EC 5.4.99.18). Catalysed by 5-(carboxyamino)imidazole ribonucleotide mutase: purE (H4317_14115).
(8) 1-(5-Phospho-D-ribosyl)-5-amino-4-imidazolecarboxylate <=> 1-(5'-Phosphoribosyl)-5-amino-4-(N-succinocarboxamide)-imidazole. ATP + 1-(5-Phospho-D-ribosyl)-5-amino-4-imidazolecarboxylate + L-Aspartate <=> ADP + Orthophosphate + 1-(5'-Phosphoribosyl)-5-amino-4-(N-succinocarboxamide)-imidazole (R04591, EC 6.3.2.6). Catalysed by phosphoribosylaminoimidazole-succinocarboxamide synthase: H4317_02200.
(9) 1-(5'-Phosphoribosyl)-5-amino-4-(N-succinocarboxamide)-imidazole <=> 1-(5'-Phosphoribosyl)-5-amino-4-imidazolecarboxamide. 1-(5'-Phosphoribosyl)-5-amino-4-(N-succinocarboxamide)-imidazole <=> Fumarate + 1-(5'-Phosphoribosyl)-5-amino-4-imidazolecarboxamide (R04559, EC 4.3.2.2). Catalysed by adenylosuccinate lyase: purB.
(10) 1-(5'-Phosphoribosyl)-5-amino-4-imidazolecarboxamide <=> 1-(5'-Phosphoribosyl)-5-formamido-4-imidazolecarboxamide. 10-Formyltetrahydrofolate + 1-(5'-Phosphoribosyl)-5-amino-4-imidazolecarboxamide <=> Tetrahydrofolate + 1-(5'-Phosphoribosyl)-5-formamido-4-imidazolecarboxamide (R04560, EC 2.1.2.3). Catalysed by phosphoribosylaminoimidazolecarboxamide formyltransferase / IMP cyclohydrolase: purH (H4317_16670).
(11) 1-(5'-Phosphoribosyl)-5-formamido-4-imidazolecarboxamide <=> IMP. IMP + H2O <=> 1-(5'-Phosphoribosyl)-5-formamido-4-imidazolecarboxamide (R01127, EC 3.5.4.10). Catalysed by phosphoribosylaminoimidazolecarboxamide formyltransferase / IMP cyclohydrolase: purH.

Pentose phosphate pathway (Pentose phosphate cycle) (module M00004, partly present)
(1) beta-D-Glucose 6-phosphate <=> D-Glucono-1,5-lactone 6-phosphate. Reaction R02736 or R10907.
(2) D-Glucono-1,5-lactone 6-phosphate <=> 6-Phospho-D-gluconate. D-Glucono-1,5-lactone 6-phosphate + H2O <=> 6-Phospho-D-gluconate (R02035, EC 3.1.1.31). Catalysed by 6-phosphogluconolactonase: H4317_08905.
(3) 6-Phospho-D-gluconate <=> D-Ribulose 5-phosphate. 6-Phospho-D-gluconate + NADP+ <=> D-Ribulose 5-phosphate + CO2 + NADPH + H+ (R01528, EC 1.1.1.44). Catalysed by 6-phosphogluconate dehydrogenase: gnd (H4317_07580). Alternatively: 6-Phospho-D-gluconate + NAD+ <=> D-Ribulose 5-phosphate + CO2 + NADH + H+ (R10221, EC 1.1.1.343). Catalysed by 6-phosphogluconate dehydrogenase: gnd.
(4) D-Ribulose 5-phosphate <=> D-Xylulose 5-phosphate. Reaction R01529 (H4317_09490), as in step 4 of module M00007.
(5) From the product of step 3: D-Ribulose 5-phosphate <=> D-Ribose 5-phosphate. Reaction R01056 (rpiB), as in step 5 of module M00007.
(6) D-Ribose 5-phosphate + D-Xylulose 5-phosphate <=> Sedoheptulose 7-phosphate + D-Glyceraldehyde 3-phosphate. Reaction R01641 (H4317_07870, H4317_07885), as in step 3 of module M00007.
(7) Sedoheptulose 7-phosphate + D-Glyceraldehyde 3-phosphate <=> D-Erythrose 4-phosphate + D-Fructose 6-phosphate. Reaction R08575 (fsa), as in step 2 of module M00007.
(8) D-Erythrose 4-phosphate + D-Xylulose 5-phosphate <=> D-Fructose 6-phosphate + D-Glyceraldehyde 3-phosphate. Reaction R01067 (H4317_07870, H4317_07885), as in step 1 of module M00007.
(9) D-Fructose 6-phosphate <=> alpha-D-Glucose 6-phosphate. alpha-D-Glucose 6-phosphate <=> D-Fructose 6-phosphate (R13199, EC 5.3.1.9). Catalysed by glucose-6-phosphate isomerase: H4317_05240.
(10) alpha-D-Glucose 6-phosphate <=> beta-D-Glucose 6-phosphate (R02739, EC 5.3.1.9). Catalysed by glucose-6-phosphate isomerase: H4317_05240.

KDO2-lipid A biosynthesis, Raetz pathway, LpxL-LpxM type (module M00060, partly present)
(1) UDP-N-acetyl-alpha-D-glucosamine <=> UDP-3-O-(3-hydroxytetradecanoyl)-N-acetylglucosamine. (3R)-3-Hydroxytetradecanoyl-[acyl-carrier protein] + UDP-N-acetyl-alpha-D-glucosamine <=> Acyl-carrier protein + UDP-3-O-(3-hydroxytetradecanoyl)-N-acetylglucosamine (R04567, EC 2.3.1.129). Catalysed by UDP-N-acetylglucosamine acyltransferase: lpxA (H4317_12050).
(2) UDP-3-O-(3-hydroxytetradecanoyl)-N-acetylglucosamine <=> UDP-3-O-(3-hydroxytetradecanoyl)-D-glucosamine. UDP-3-O-(3-hydroxytetradecanoyl)-N-acetylglucosamine + H2O <=> UDP-3-O-(3-hydroxytetradecanoyl)-D-glucosamine + Acetate (R04587, EC 3.5.1.108). Catalysed by UDP-3-O-[3-hydroxymyristoyl] N-acetylglucosamine deacetylase / 3-hydroxyacyl-[acyl-carrier-protein] dehydratase: H4317_12045.
(3) UDP-3-O-(3-hydroxytetradecanoyl)-D-glucosamine <=> UDP-2,3-bis(3-hydroxytetradecanoyl)glucosamine. UDP-3-O-(3-hydroxytetradecanoyl)-D-glucosamine + (3R)-3-Hydroxytetradecanoyl-[acyl-carrier protein] <=> UDP-2,3-bis(3-hydroxytetradecanoyl)glucosamine + Acyl-carrier protein (R04550, EC 2.3.1.191). Catalysed by UDP-3-O-[3-hydroxymyristoyl] glucosamine N-acyltransferase: lpxD (H4317_12040).
(4) UDP-2,3-bis(3-hydroxytetradecanoyl)glucosamine <=> Lipid X. UDP-2,3-bis(3-hydroxytetradecanoyl)glucosamine + H2O <=> UMP + Lipid X (R04549, EC 3.6.1.54). Catalysed by UDP-2,3-diacylglucosamine hydrolase: H4317_04405.
(5) UDP-2,3-bis(3-hydroxytetradecanoyl)glucosamine + Lipid X <=> Lipid A disaccharide. UDP-2,3-bis(3-hydroxytetradecanoyl)glucosamine + Lipid X <=> UDP + Lipid A disaccharide (R04606, EC 2.4.1.182). Catalysed by lipid-A-disaccharide synthase: lpxB (H4317_06255).
(6) Lipid A disaccharide <=> 2,3,2'3'-Tetrakis(3-hydroxytetradecanoyl)-D-glucosaminyl-1,6-beta-D-glucosamine 1,4'-bisphosphate. ATP + Lipid A disaccharide <=> ADP + 2,3,2'3'-Tetrakis(3-hydroxytetradecanoyl)-D-glucosaminyl-1,6-beta-D-glucosamine 1,4'-bisphosphate (R04657, EC 2.7.1.130). Catalysed by tetraacyldisaccharide 4'-kinase: lpxK (H4317_08805).
(7) 2,3,2'3'-Tetrakis(3-hydroxytetradecanoyl)-D-glucosaminyl-1,6-beta-D-glucosamine 1,4'-bisphosphate <=> 3-Deoxy-D-manno-octulosonyl-lipid IV(A). 2,3,2'3'-Tetrakis(3-hydroxytetradecanoyl)-D-glucosaminyl-1,6-beta-D-glucosamine 1,4'-bisphosphate + CMP-3-deoxy-D-manno-octulosonate <=> 3-Deoxy-D-manno-octulosonyl-lipid IV(A) + CMP (R04658, EC 2.4.99.12). Catalysed by 3-deoxy-D-manno-octulosonic-acid transferase: H4317_10475.
(8) 3-Deoxy-D-manno-octulosonyl-lipid IV(A) <=> KDO2-lipid IVA. 3-Deoxy-D-manno-octulosonyl-lipid IV(A) + CMP-3-deoxy-D-manno-octulosonate <=> KDO2-lipid IVA + CMP (R05074, EC 2.4.99.13). Catalysed by 3-deoxy-D-manno-octulosonic-acid transferase: H4317_10475.
(9) KDO2-lipid IVA <=> Lauroyl-KDO2-lipid IV(A). Dodecanoyl-[acyl-carrier protein] + KDO2-lipid IVA <=> Lauroyl-KDO2-lipid IV(A) + Acyl-carrier protein (R05146, EC 2.3.1.241). Catalysed by Kdo2-lipid IVA lauroyltransferase/acyltransferase: H4317_14640.
(10) Lauroyl-KDO2-lipid IV(A) <=> KDO2-lipid A. Reaction R05075.

Glycolysis (Embden-Meyerhof pathway), glucose => pyruvate (module M00001, partly present)
(1) alpha-D-Glucose <=> alpha-D-Glucose 6-phosphate. Reaction R01786 or R02189 or R09085.
(2) alpha-D-Glucose 6-phosphate <=> D-Fructose 6-phosphate. Reaction R13199 (H4317_05240), as in step 9 of module M00004.
(3) D-Fructose 6-phosphate <=> D-Fructose 1,6-bisphosphate. ATP + D-Fructose 6-phosphate <=> ADP + D-Fructose 1,6-bisphosphate (R00756, EC 2.7.1.11). Catalysed by 6-phosphofructokinase 1: pfkA (H4317_07825); 6-phosphofructokinase 2: H4317_16205.
(4) D-Fructose 1,6-bisphosphate <=> Glycerone phosphate + D-Glyceraldehyde 3-phosphate. Reaction R01068 (fbaA, H4317_04610), as in step 7 of module M00003.
(5) Glycerone phosphate <=> D-Glyceraldehyde 3-phosphate. Reaction R01015 (H4317_02740), as in step 6 of module M00003.
(6) D-Glyceraldehyde 3-phosphate <=> 3-Phospho-D-glyceroyl phosphate. Reaction R01061 (gap), as in step 5 of module M00003.
(7) 3-Phospho-D-glyceroyl phosphate <=> 3-Phospho-D-glycerate. Reaction R01512 (H4317_13255), as in step 4 of module M00003.
(8) 3-Phospho-D-glycerate <=> 2-Phospho-D-glycerate. Reaction R01518 (H4317_00735), as in step 3 of module M00003.
(9) 2-Phospho-D-glycerate <=> Phosphoenolpyruvate. Reaction R00658 (eno), as in step 2 of module M00003.
(10) Phosphoenolpyruvate <=> Pyruvate. ATP + Pyruvate <=> ADP + Phosphoenolpyruvate (R00200, EC 2.7.1.40). Catalysed by pyruvate kinase: pyk (H4317_15395).

Lysine biosynthesis, succinyl-DAP pathway, aspartate => lysine (module M00016, partly present)
(1) L-Aspartate <=> 4-Phospho-L-aspartate. Reaction R00480 (H4317_10460, H4317_12950), as in step 1 of module M00527.
(2) 4-Phospho-L-aspartate <=> L-Aspartate 4-semialdehyde. Reaction R02291 (H4317_16890), as in step 2 of module M00527.
(3) L-Aspartate 4-semialdehyde <=> (2S,4S)-4-Hydroxy-2,3,4,5-tetrahydrodipicolinate. Reaction R10147 (H4317_10105), as in step 3 of module M00527.
(4) (2S,4S)-4-Hydroxy-2,3,4,5-tetrahydrodipicolinate <=> 2,3,4,5-Tetrahydrodipicolinate. Reaction R04198 (dapB), as in step 4 of module M00527. Alternatively: Reaction R04199 (dapB), as in step 4 of module M00527.
(5) 2,3,4,5-Tetrahydrodipicolinate <=> N-Succinyl-2-L-amino-6-oxoheptanedioate. Succinyl-CoA + 2,3,4,5-Tetrahydrodipicolinate + H2O <=> CoA + N-Succinyl-2-L-amino-6-oxoheptanedioate (R04365, EC 2.3.1.117). Catalysed by 2,3,4,5-tetrahydropyridine-2,6-dicarboxylate N-succinyltransferase: H4317_09870.
(6) N-Succinyl-2-L-amino-6-oxoheptanedioate <=> N-Succinyl-LL-2,6-diaminoheptanedioate. N-Succinyl-LL-2,6-diaminoheptanedioate + 2-Oxoglutarate <=> N-Succinyl-2-L-amino-6-oxoheptanedioate + L-Glutamate (R04475, EC 2.6.1.17). Catalysed by acetylornithine/N-succinyldiaminopimelate aminotransferase: H4317_14005.
(7) N-Succinyl-LL-2,6-diaminoheptanedioate <=> LL-2,6-Diaminoheptanedioate. Reaction R02734.
(8) LL-2,6-Diaminoheptanedioate <=> meso-2,6-Diaminoheptanedioate. Reaction R02735 (H4317_03690), as in step 6 of module M00527.
(9) meso-2,6-Diaminoheptanedioate <=> L-Lysine. Reaction R00451 (lysA), as in step 7 of module M00527.

Riboflavin biosynthesis, plants and bacteria, GTP => riboflavin/FMN/FAD (module M00125, partly present)
(1) GTP <=> 2,5-Diamino-6-(5-phospho-D-ribosylamino)pyrimidin-4(3H)-one. GTP + 4 H2O <=> Formate + 2,5-Diamino-6-(5-phospho-D-ribosylamino)pyrimidin-4(3H)-one + 2 Orthophosphate (R00425, EC 3.5.4.25). Catalysed by 3,4-dihydroxy 2-butanone 4-phosphate synthase / GTP cyclohydrolase II: H4317_10245.
(2) 2,5-Diamino-6-(5-phospho-D-ribosylamino)pyrimidin-4(3H)-one <=> 5-Amino-6-(5'-phosphoribosylamino)uracil. 2,5-Diamino-6-(5-phospho-D-ribosylamino)pyrimidin-4(3H)-one + H2O <=> 5-Amino-6-(5'-phosphoribosylamino)uracil + Ammonia (R03459, EC 3.5.4.26). Catalysed by diaminohydroxyphosphoribosylaminopyrimidine deaminase / 5-amino-6-(5-phosphoribosylamino)uracil reductase: ribD (H4317_18720).
